Metabolic pathways - Tumebacillus avium (part 5 of 7)
KEGG pathway tum01100
Organism: Tumebacillus avium (Prokaryotes > Bacteria > Bacilli > Tumebacillus)
Genes are placed on KEGG's reference pathway by orthology. The organism may not use every step.

Further reactions
2-Phosphoglycolate <=> Glycolate. 2-Phosphoglycolate + H2O <=> Glycolate + Orthophosphate (R01334, EC 3.1.3.18). Catalysed by phosphoglycolate phosphatase: CBW65_08155, CBW65_14445.
Glycolate + Oxygen <=> Glyoxylate + Hydrogen peroxide (R00475, EC 1.1.3.15). Catalysed by glycolate dehydrogenase FAD-linked subunit: CBW65_16340.
Glyoxylate + L-Glutamate <=> 2-Oxoglutarate + Glycine. Glycine + 2-Oxoglutarate <=> Glyoxylate + L-Glutamate (R00372, EC 2.6.1.-). Catalysed by 2-aminoadipate transaminase: CBW65_03495.
Glyoxylate <=> Glycine. L-Alanine + Glyoxylate <=> Pyruvate + Glycine (R00369, EC 2.6.1.-). Catalysed by 2-aminoadipate transaminase: CBW65_03495.
Uridine <=> alpha-D-Ribose 1-phosphate. Uridine + Orthophosphate <=> Uracil + alpha-D-Ribose 1-phosphate (R01876, EC 2.4.2.2). Catalysed by pyrimidine-nucleoside phosphorylase: deoA (CBW65_21035).
1,4-Dihydroxy-2-naphthoate + all-trans-Polyprenyl diphosphate <=> Demethylmenaquinol. all-trans-Polyprenyl diphosphate + 1,4-Dihydroxy-2-naphthoate <=> Demethylmenaquinol + Diphosphate + CO2 (R10757, EC 2.5.1.74). Catalysed by 1,4-dihydroxy-2-naphthoate polyprenyltransferase: CBW65_12355.
Demethylmenaquinol <=> Menaquinol. Demethylmenaquinol + S-Adenosyl-L-methionine <=> Menaquinol + S-Adenosyl-L-homocysteine (R09736, EC 2.1.1.163). Catalysed by demethylmenaquinone methyltransferase / 2-methoxy-6-polyprenyl-1,4-benzoquinol methylase: CBW65_19820.
4-Hydroxybenzoate + all-trans-Polyprenyl diphosphate <=> 4-Hydroxy-3-polyprenylbenzoate. all-trans-Polyprenyl diphosphate + 4-Hydroxybenzoate <=> 4-Hydroxy-3-polyprenylbenzoate + Diphosphate (R05000, EC 2.5.1.39). Catalysed by 4-hydroxybenzoate polyprenyltransferase: CBW65_23005.
4-Hydroxy-3-polyprenylbenzoate <=> 2-Polyprenylphenol. 2-Polyprenylphenol + CO2 <=> 4-Hydroxy-3-polyprenylbenzoate (R04985, EC 4.1.1.98). Catalysed by flavin prenyltransferase: CBW65_19815.
2-Methoxy-6-all-trans-polyprenyl-1,4-benzoquinol <=> 5-Methoxy-2-methyl-3-(all-trans-polyprenyl)benzene-1,4-diol. S-Adenosyl-L-methionine + 2-Methoxy-6-all-trans-polyprenyl-1,4-benzoquinol <=> S-Adenosyl-L-homocysteine + 5-Methoxy-2-methyl-3-(all-trans-polyprenyl)benzene-1,4-diol (R09737, EC 2.1.1.201). Catalysed by demethylmenaquinone methyltransferase / 2-methoxy-6-polyprenyl-1,4-benzoquinol methylase: CBW65_19820.
Phenylacetyl-CoA <=> 2-(1,2-Epoxy-1,2-dihydrophenyl)acetyl-CoA. Phenylacetyl-CoA + Oxygen + NADPH + H+ <=> 2-(1,2-Epoxy-1,2-dihydrophenyl)acetyl-CoA + H2O + NADP+ (R09838, EC 1.14.13.149). Catalysed by ring-1,2-phenylacetyl-CoA epoxidase subunit PaaA: CBW65_09675.
2-(1,2-Epoxy-1,2-dihydrophenyl)acetyl-CoA <=> 2-Oxepin-2(3H)-ylideneacetyl-CoA (R09837, EC 5.3.3.18). Catalysed by 2-(1,2-epoxy-1,2-dihydrophenyl)acetyl-CoA isomerase: CBW65_09670.
3-Oxo-5,6-dehydrosuberyl-CoA <=> 5-Carboxy-2-pentenoyl-CoA. 3-Oxo-5,6-dehydrosuberyl-CoA + CoA <=> 5-Carboxy-2-pentenoyl-CoA + Acetyl-CoA (R09839, EC 2.3.1.223). Catalysed by 2-(1,2-epoxy-1,2-dihydrophenyl)acetyl-CoA isomerase: CBW65_09670.
(3S)-3-Hydroxyadipyl-CoA <=> 3-Oxoadipyl-CoA. (3S)-3-Hydroxyadipyl-CoA + NAD+ <=> 3-Oxoadipyl-CoA + NADH + H+ (R06941, EC 1.1.1.157). Catalysed by 3-hydroxybutyryl-CoA dehydrogenase: CBW65_03615, CBW65_05515, CBW65_09685, CBW65_09690, CBW65_11050, CBW65_19430.
3-Oxoadipyl-CoA <=> Succinyl-CoA. Succinyl-CoA + Acetyl-CoA <=> CoA + 3-Oxoadipyl-CoA (R00829, EC 2.3.1.16). Catalysed by acetyl-CoA acyltransferase: CBW65_12320.
Oxaloacetate <=> L-Aspartate. L-Aspartate + 2-Oxoglutarate <=> Oxaloacetate + L-Glutamate (R00355, EC 2.6.1.1). Catalysed by aspartate aminotransferase: CBW65_05760.
Anthraniloyl-CoA <=> 2-Methylquinolin-4-ol. Anthraniloyl-CoA + 2 Malonyl-CoA <=> 2-Methylquinolin-4-ol + 3 CO2 + 3 CoA (R12049, EC 2.3.1.-). Catalysed by acyl carrier protein: CBW65_16625.
Indoleglycerol phosphate <=> Indole. Indoleglycerol phosphate <=> Indole + D-Glyceraldehyde 3-phosphate (R02340, EC 4.2.1.20). Catalysed by tryptophan synthase alpha chain: CBW65_18305; tryptophan synthase beta chain: CBW65_00340, CBW65_18300.
2,3,4,5-Tetrahydrodipicolinate <=> LL-2,6-Diaminoheptanedioate. LL-2,6-Diaminoheptanedioate + 2-Oxoglutarate <=> 2,3,4,5-Tetrahydrodipicolinate + L-Glutamate + H2O (R07613, EC 2.6.1.83). Catalysed by LL-diaminopimelate aminotransferase: CBW65_00440, CBW65_00920.
Acetate <=> Acetyl-CoA. ATP + Acetate + CoA <=> AMP + Diphosphate + Acetyl-CoA (R00235, EC 6.2.1.1). Catalysed by acetyl-CoA synthetase: CBW65_20065, CBW65_22040.
5,10-Methylenetetrahydrofolate <=> 5-Methyltetrahydrofolate. 5-Methyltetrahydrofolate + NAD+ <=> 5,10-Methylenetetrahydrofolate + NADH + H+ (R07168, EC 1.5.1.54). Catalysed by methionine synthase / methylenetetrahydrofolate reductase (NADH): CBW65_02730.
Cadaverine <=> 5-Aminopentanal. Cadaverine + 2-Oxoglutarate <=> 5-Aminopentanal + L-Glutamate (R12214, EC 2.6.1.82). Catalysed by putrescine aminotransferase: CBW65_22015.
Phosphoenolpyruvate <=> 3-Phosphonopyruvate (R00661, EC 5.4.2.9). Catalysed by phosphoenolpyruvate phosphomutase: CBW65_17945.
Thiamin monophosphate <=> Thiamine. Thiamin monophosphate + H2O <=> Thiamine + Orthophosphate (R02135, EC 3.1.3.100). Catalysed by ribosome biogenesis GTPase / thiamine phosphate phosphatase: CBW65_01520, CBW65_16500.
2-trans,6-trans-Farnesal <=> Farnesoic acid. 2-trans,6-trans-Farnesal + NAD+ + H2O <=> Farnesoic acid + NADH + H+ (R08146, EC 1.2.1.3). Catalysed by aldehyde dehydrogenase (NAD+): CBW65_02735.
Amylose <=> Starch (R02110, EC 2.4.1.18). Catalysed by 1,4-alpha-glucan branching enzyme: CBW65_00535.
L-Threonine <=> 2-Oxobutanoate. L-Threonine <=> 2-Oxobutanoate + Ammonia (R00996, EC 4.3.1.19). Catalysed by threonine dehydratase: CBW65_22130.
Pimelate <=> Pimeloyl-CoA. ATP + Pimelate + CoA <=> AMP + Diphosphate + Pimeloyl-CoA (R03209, EC 6.2.1.14). Catalysed by 6-carboxyhexanoate--CoA ligase: CBW65_01040.
S-Adenosyl-L-methionine <=> S-Adenosyl-L-homocysteine (R10404, EC 2.1.1.-). Catalysed by putative AdoMet-dependent methyltransferase: CBW65_03205.
7,8-Dihydroneopterin 3'-triphosphate <=> 6-Pyruvoyltetrahydropterin. 7,8-Dihydroneopterin 3'-triphosphate <=> 6-Pyruvoyltetrahydropterin + Triphosphate (R04286, EC 4.2.3.12). Catalysed by 6-pyruvoyltetrahydropterin/6-carboxytetrahydropterin synthase: CBW65_12650.
Ammonia <=> L-Glutamine. ATP + L-Glutamate + Ammonia <=> ADP + Orthophosphate + L-Glutamine (R00253, EC 6.3.1.2). Catalysed by glutamine synthetase: CBW65_19355.
L-Arginine <=> L-Ornithine + Urea. L-Arginine + H2O <=> L-Ornithine + Urea (R00551, EC 3.5.3.1). Catalysed by arginase: CBW65_04495.
D-glycero-beta-D-manno-Heptose 1,7-bisphosphate <=> D-glycero-beta-D-manno-Heptose 1-phosphate. D-glycero-beta-D-manno-Heptose 1,7-bisphosphate + H2O <=> D-glycero-beta-D-manno-Heptose 1-phosphate + Orthophosphate (R05647, EC 3.1.3.82). Catalysed by D-glycero-D-manno-heptose 1,7-bisphosphate phosphatase: CBW65_22675.
L-Tyrosine <=> 3-(4-Hydroxyphenyl)pyruvate. L-Tyrosine + 2-Oxoglutarate <=> 3-(4-Hydroxyphenyl)pyruvate + L-Glutamate (R00734, EC 2.6.1.1, 2.6.1.9). Catalysed by aspartate aminotransferase: CBW65_05760; histidinol-phosphate aminotransferase: CBW65_22125.
3-(4-Hydroxyphenyl)pyruvate <=> Homogentisate. 3-(4-Hydroxyphenyl)pyruvate + Oxygen <=> Homogentisate + CO2 (R02521, EC 1.13.11.27). Catalysed by 4-hydroxyphenylpyruvate dioxygenase: CBW65_03490, CBW65_03765, CBW65_11940.
Homogentisate <=> 4-Maleylacetoacetate. Homogentisate + Oxygen <=> 4-Maleylacetoacetate (R02519, EC 1.13.11.5). Catalysed by homogentisate 1,2-dioxygenase: CBW65_11950.
Propanoyl-CoA <=> Propenoyl-CoA. Electron-transferring flavoprotein + Propanoyl-CoA <=> Reduced electron-transferring flavoprotein + Propenoyl-CoA (R04432, EC 1.3.8.1). Catalysed by butyryl-CoA dehydrogenase: CBW65_05500.
O-Phospho-L-homoserine <=> L-Threonine. O-Phospho-L-homoserine + H2O <=> L-Threonine + Orthophosphate (R01466, EC 4.2.3.1). Catalysed by threonine synthase: CBW65_20325, CBW65_22900.
L-Ribulose 5-phosphate <=> D-Xylulose 5-phosphate (R05850, EC 5.1.3.4). Catalysed by L-ribulose-5-phosphate 4-epimerase: CBW65_19470.
(GalNAc)2 (GlcA)1 (S)1 <=> DWA-2. G13043 + H2O <=> DWA-2 + N-Acetylgalactosamine (R07824, EC 3.2.1.35). Catalysed by hyaluronoglucosaminidase: CBW65_12910, CBW65_19250.
UDP-glucose <=> Amylose. UDP-glucose + Amylose <=> UDP + Amylose (R00292, EC 2.4.1.11). Catalysed by glycogen synthase: CBW65_19155.
L-Serine <=> Pyruvate. L-Serine <=> Pyruvate + Ammonia (R00220, EC 4.3.1.17, 4.3.1.19). Catalysed by L-serine dehydratase: CBW65_16530, CBW65_16535; threonine dehydratase: CBW65_22130.
3-Aminopropanal <=> beta-Alanine. 3-Aminopropanal + NAD+ + H2O <=> beta-Alanine + NADH + H+ (R00904, EC 1.2.1.3). Catalysed by aldehyde dehydrogenase (NAD+): CBW65_02735.
8-Amino-7-(carboxyamino)nonanoate <=> Dethiobiotin. 8-Amino-7-(carboxyamino)nonanoate + ATP <=> Dethiobiotin + ADP + Orthophosphate (R12934, EC 6.3.3.3). Catalysed by dethiobiotin synthetase: CBW65_01025.
D-Glucose 1-phosphate <=> dTDP-glucose. dTTP + D-Glucose 1-phosphate <=> Diphosphate + dTDP-glucose (R02328, EC 2.7.7.24). Catalysed by glucose-1-phosphate thymidylyltransferase: CBW65_20345.
GDP-4-dehydro-6-deoxy-D-mannose <=> GDP-4-amino-4,6-dideoxy-alpha-D-mannose. GDP-4-amino-4,6-dideoxy-alpha-D-mannose + 2-Oxoglutarate <=> GDP-4-dehydro-6-deoxy-D-mannose + L-Glutamate (R10460, EC 2.6.1.102). Catalysed by perosamine synthetase: CBW65_04560, CBW65_09280.
1D-myo-Inositol 3-phosphate <=> myo-Inositol. 1D-myo-Inositol 3-phosphate + H2O <=> myo-Inositol + Orthophosphate (R01187, EC 3.1.3.25). Catalysed by myo-inositol-1(or 4)-monophosphatase: CBW65_11680.
N4-Acetylaminobutanal <=> 4-Acetamidobutanoate. N4-Acetylaminobutanal + NAD+ + H2O <=> 4-Acetamidobutanoate + NADH + H+ (R05050, EC 1.2.1.3). Catalysed by aldehyde dehydrogenase (NAD+): CBW65_02735.
Sulfate <=> Adenylyl sulfate. ATP + Sulfate <=> Diphosphate + Adenylyl sulfate (R00529, EC 2.7.7.4). Catalysed by sulfate adenylyltransferase: CBW65_04480.
3'-Phosphoadenylyl sulfate <=> Sulfite. Thioredoxin + 3'-Phosphoadenylyl sulfate <=> Thioredoxin disulfide + Sulfite + Adenosine 3',5'-bisphosphate (R02021, EC 1.8.4.8). Catalysed by phosphoadenosine phosphosulfate reductase: CBW65_04490.
UDP-alpha-D-galactose <=> UDP-glucose. UDP-glucose <=> UDP-alpha-D-galactose (R00291, EC 5.1.3.2). Catalysed by UDP-glucose 4-epimerase: CBW65_10615.
1-Acyl-sn-glycerol 3-phosphate <=> Phosphatidate. Phosphatidate + CoA <=> 1-Acyl-sn-glycerol 3-phosphate + Acyl-CoA (R02241, EC 2.3.1.51). Catalysed by 1-acyl-sn-glycerol-3-phosphate acyltransferase: CBW65_20150.
2,5-Dioxopentanoate <=> 2-Oxoglutarate. 2,5-Dioxopentanoate + NADP+ + H2O <=> 2-Oxoglutarate + NADPH + H+ (R00264, EC 1.2.1.3). Catalysed by aldehyde dehydrogenase (NAD+): CBW65_02735.
D-glycero-alpha-D-manno-Heptose 1,7-bisphosphate <=> D-glycero-alpha-D-manno-Heptose 1-phosphate. D-glycero-alpha-D-manno-Heptose 1,7-bisphosphate + H2O <=> D-glycero-alpha-D-manno-Heptose 1-phosphate + Orthophosphate (R09771, EC 3.1.3.83). Catalysed by D-glycero-D-manno-heptose 1,7-bisphosphate phosphatase: CBW65_22675.
1,6-Anhydro-N-acetyl-beta-muramate <=> N-Acetylmuramic acid 6-phosphate. ATP + 1,6-Anhydro-N-acetyl-beta-muramate + H2O <=> ADP + N-Acetylmuramic acid 6-phosphate (R12755, EC 2.7.1.170). Catalysed by anhydro-N-acetylmuramic acid kinase: CBW65_19225.
3-Phospho-D-glycerate <=> 3-Phosphonooxypyruvate. 3-Phospho-D-glycerate + NAD+ <=> 3-Phosphonooxypyruvate + NADH + H+ (R01513, EC 1.1.1.95). Catalysed by D-3-phosphoglycerate dehydrogenase / 2-oxoglutarate reductase: CBW65_06870, CBW65_10040.
Succinate semialdehyde <=> Succinate. Succinate semialdehyde + NAD+ + H2O <=> Succinate + NADH + H+ (R00713, EC 1.2.1.16). Catalysed by succinate-semialdehyde dehydrogenase / glutarate-semialdehyde dehydrogenase: gabD.
Succinate semialdehyde <=> Succinate. Succinate semialdehyde + NADP+ + H2O <=> Succinate + NADPH + H+ (R00714, EC 1.2.1.16, 1.2.1.79). Catalysed by succinate-semialdehyde dehydrogenase / glutarate-semialdehyde dehydrogenase: gabD.
L-Ornithine <=> D-Ornithine (R00672, EC 5.1.1.10). Catalysed by amino-acid racemase: CBW65_23325.
L-Arogenate <=> L-Phenylalanine. L-Arogenate <=> L-Phenylalanine + H2O + CO2 (R00691, EC 4.2.1.51). Catalysed by prephenate dehydratase: CBW65_22685.
N,N'-Diacetyllegionaminate <=> CMP-N,N'-diacetyllegionaminate. CTP + N,N'-Diacetyllegionaminate <=> CMP-N,N'-diacetyllegionaminate + Diphosphate (R10182, EC 2.7.7.82). Catalysed by CMP-N,N'-diacetyllegionaminic acid synthase: CBW65_04520.
Nitrite <=> Ammonia. Ammonia + 2 H2O + 6 Oxidized ferredoxin <=> Nitrite + 6 Reduced ferredoxin + 6 H+ (R00790, EC 1.7.7.1). Catalysed by ferredoxin-nitrite reductase: CBW65_22295.
UDP-N-acetyl-alpha-D-glucosamine <=> UDP-N-acetyl-D-mannosamine (R00420, EC 5.1.3.14). Catalysed by UDP-N-acetylglucosamine 2-epimerase (non-hydrolysing): CBW65_05200.
Hexadecanoic acid <=> Palmitoyl-CoA. ATP + Hexadecanoic acid + CoA <=> AMP + Palmitoyl-CoA + Diphosphate (R01280, EC 6.2.1.3). Catalysed by long-chain-fatty-acid---CoA ligase: CBW65_13160, CBW65_22280.
Ubiquinone + NADH + H+ => Ubiquinol + NAD+. Ubiquinone + NADH + H+ + 4 H+ <=> Ubiquinol + NAD+ + 4 H+ (R11945, EC 7.1.1.2). Catalysed by NADH-quinone oxidoreductase subunit A: CBW65_05140; NADH-quinone oxidoreductase subunit B: CBW65_05135; NADH-quinone oxidoreductase subunit C: CBW65_05130; NADH-quinone oxidoreductase subunit D: CBW65_05125; NADH-quinone oxidoreductase subunit H: CBW65_05120; NADH-quinone oxidoreductase subunit I: CBW65_05115; NADH-quinone oxidoreductase subunit J: CBW65_05110; NADH-quinone oxidoreductase subunit K: CBW65_05105; NADH-quinone oxidoreductase subunit L: CBW65_05100; NADH-quinone oxidoreductase subunit M: CBW65_05095; NADH-quinone oxidoreductase subunit N: CBW65_05090.
D-Ribose 5-phosphate <=> 5-Phospho-alpha-D-ribose 1-diphosphate. ATP + D-Ribose 5-phosphate <=> AMP + 5-Phospho-alpha-D-ribose 1-diphosphate (R01049, EC 2.7.6.1). Catalysed by ribose-phosphate pyrophosphokinase: CBW65_07705, CBW65_10815.
D-Ribose 5-phosphate + D-Glyceraldehyde 3-phosphate + L-Glutamine <=> Pyridoxal phosphate. D-Ribose 5-phosphate + D-Glyceraldehyde 3-phosphate + L-Glutamine <=> Pyridoxal phosphate + L-Glutamate + 3 H2O + Orthophosphate (R10089, EC 4.3.3.6). Catalysed by pyridoxal 5'-phosphate synthase pdxS subunit: CBW65_07255; pyridoxal 5'-phosphate synthase pdxT subunit: CBW65_07260.
2-Oxoadipate <=> Glutaryl-CoA. 2-Oxoadipate + CoA + NAD+ <=> Glutaryl-CoA + CO2 + NADH + H+ (R01933, EC 1.2.1.-). Catalysed by dihydrolipoyl dehydrogenase: CBW65_09730, CBW65_21220.
Malonyl-[acyl-carrier protein] + Hexadecanoyl-[acp] <=> 3-Oxostearoyl-[acp]. Hexadecanoyl-[acp] + Malonyl-[acyl-carrier protein] <=> 3-Oxostearoyl-[acp] + Acyl-carrier protein + CO2 (R07762, EC 2.3.1.179). Catalysed by 3-oxoacyl-[acyl-carrier-protein] synthase II: CBW65_04650.
3-Oxostearoyl-[acp] <=> (3R)-3-Hydroxyoctadecanoyl-[acyl-carrier protein]. 3-Oxostearoyl-[acp] + NADPH + H+ <=> (3R)-3-Hydroxyoctadecanoyl-[acyl-carrier protein] + NADP+ (R07763, EC 1.1.1.100). Catalysed by 3-oxoacyl-[acyl-carrier protein] reductase: CBW65_04655, CBW65_06500, CBW65_09360, CBW65_15575, CBW65_16620, CBW65_19345, CBW65_23915.
(3R)-3-Hydroxyoctadecanoyl-[acyl-carrier protein] <=> (2E)-Octadecenoyl-[acp]. (3R)-3-Hydroxyoctadecanoyl-[acyl-carrier protein] <=> (2E)-Octadecenoyl-[acp] + H2O (R07764, EC 2.3.1.-, 4.2.1.-). Catalysed by 3-hydroxyacyl-[acyl-carrier-protein] dehydratase: CBW65_04660, CBW65_05030.
(2E)-Octadecenoyl-[acp] <=> Octadecanoyl-[acyl-carrier protein]. (2E)-Octadecenoyl-[acp] + NADH + H+ <=> Octadecanoyl-[acyl-carrier protein] + NAD+ (R07765, EC 1.3.1.9). Catalysed by enoyl-[acyl-carrier protein] reductase I: CBW65_01185; enoyl-[acyl-carrier protein] reductase II: CBW65_20425.
Retinol <=> Retinal. Retinol + NAD+ <=> Retinal + NADH + H+ (R02124, EC 1.1.1.1). Catalysed by S-(hydroxymethyl)glutathione dehydrogenase / alcohol dehydrogenase: CBW65_23215.
CoA <=> Acyl-carrier protein. CoA + Apo-[acyl-carrier protein] <=> Adenosine 3',5'-bisphosphate + Acyl-carrier protein (R01625, EC 2.7.8.7, 2.7.8.-). Catalysed by holo-[acyl-carrier protein] synthase: CBW65_09845; 4'-phosphopantetheinyl transferase: CBW65_18045.
Hexadecanoyl-[acp] <=> Hexadecenoyl-[acyl-carrier protein]. Hexadecanoyl-[acp] + 2 Reduced ferredoxin + Oxygen + 2 H+ <=> Hexadecenoyl-[acyl-carrier protein] + 2 Oxidized ferredoxin + 2 H2O (R08161, EC 1.14.19.2). Catalysed by acyl-[acyl-carrier protein] desaturase: CBW65_19050.
Acetoacetyl-CoA <=> Acetoacetate. Succinyl-CoA + Acetoacetate <=> Succinate + Acetoacetyl-CoA (R00410, EC 2.8.3.5). Catalysed by 3-oxoacid CoA-transferase subunit A: CBW65_14600; 3-oxoacid CoA-transferase subunit B: CBW65_14605.
Acetoacetyl-CoA <=> (S)-3-Hydroxybutanoyl-CoA. (S)-3-Hydroxybutanoyl-CoA + NADP+ <=> Acetoacetyl-CoA + NADPH + H+ (R01976, EC 1.1.1.157). Catalysed by 3-hydroxybutyryl-CoA dehydrogenase: CBW65_03615, CBW65_05515, CBW65_09685, CBW65_09690, CBW65_11050, CBW65_19430.
Propanoyl-CoA <=> Propanoyl phosphate. Propanoyl-CoA + Orthophosphate <=> Propanoyl phosphate + CoA (R00921, EC 2.3.1.8). Catalysed by putative phosphotransacetylase: CBW65_17460.
Propanoyl-CoA <=> 2-Methylacetoacetyl-CoA. Propanoyl-CoA + Acetyl-CoA <=> CoA + 2-Methylacetoacetyl-CoA (R00927, EC 2.3.1.16). Catalysed by acetyl-CoA acyltransferase: CBW65_12320.
Propanoyl-CoA <=> Enzyme N6-(S-propyldihydrolipoyl)lysine. Propanoyl-CoA + Enzyme N6-(dihydrolipoyl)lysine <=> CoA + Enzyme N6-(S-propyldihydrolipoyl)lysine (R10998, EC 2.3.1.168). Catalysed by 2-oxoisovalerate dehydrogenase E2 component (dihydrolipoyl transacylase): CBW65_21205.
Fumarate <=> L-Aspartate. L-Aspartate <=> Fumarate + Ammonia (R00490, EC 4.3.1.1). Catalysed by aspartate ammonia-lyase: CBW65_21595.
L-Glutamate <=> L-Glutamine. L-Glutamine + H2O <=> L-Glutamate + Ammonia (R00256, EC 3.5.1.2, 6.3.5.5). Catalysed by carbamoyl-phosphate synthase large subunit: CBW65_04550, CBW65_10480, CBW65_16260; carbamoyl-phosphate synthase small subunit: CBW65_10475, CBW65_16255; phosphoribosylformylglycinamidine synthase subunit PurQ / glutaminase: CBW65_09070.
2-Oxoglutaramate <=> 2-Oxoglutarate. 2-Oxoglutaramate + H2O <=> 2-Oxoglutarate + Ammonia (R00269, EC 3.5.1.3). Catalysed by omega-amidase: CBW65_22635.
L-Glutamate <=> D-Glutamate (R00260, EC 5.1.1.3). Catalysed by glutamate racemase: CBW65_21900.
L-Glutamate <=> (S)-1-Pyrroline-5-carboxylate. (S)-1-Pyrroline-5-carboxylate + NAD+ + 2 H2O <=> L-Glutamate + NADH + H+ (R00707, EC 1.2.1.88). Catalysed by 1-pyrroline-5-carboxylate dehydrogenase: CBW65_22655.
2-Oxoglutarate <=> L-Glutamate. L-Glutamate + NAD+ + H2O <=> 2-Oxoglutarate + Ammonia + NADH + H+ (R00243, EC 1.4.1.2). Catalysed by glutamate dehydrogenase: CBW65_20195.
(4R)-4-Hydroxy-2-oxoglutarate <=> L-erythro-4-Hydroxyglutamate. L-erythro-4-Hydroxyglutamate + 2-Oxoglutarate <=> (4R)-4-Hydroxy-2-oxoglutarate + L-Glutamate (R05052, EC 2.6.1.1). Catalysed by aspartate aminotransferase: CBW65_05760.
L-erythro-4-Hydroxyglutamate <=> L-1-Pyrroline-3-hydroxy-5-carboxylate. L-1-Pyrroline-3-hydroxy-5-carboxylate + NAD+ + 2 H2O <=> L-erythro-4-Hydroxyglutamate + NADH + H+ (R04444, EC 1.2.1.88). Catalysed by 1-pyrroline-5-carboxylate dehydrogenase: CBW65_22655.
L-erythro-4-Hydroxyglutamate <=> L-1-Pyrroline-3-hydroxy-5-carboxylate. L-1-Pyrroline-3-hydroxy-5-carboxylate + NADP+ + 2 H2O <=> L-erythro-4-Hydroxyglutamate + NADPH + H+ (R04445, EC 1.2.1.88). Catalysed by 1-pyrroline-5-carboxylate dehydrogenase: CBW65_22655.
L-erythro-4-Hydroxyglutamate <=> L-4-Hydroxyglutamate semialdehyde. L-erythro-4-Hydroxyglutamate + NADH + H+ <=> L-4-Hydroxyglutamate semialdehyde + NAD+ + H2O (R05051, EC 1.2.1.88). Catalysed by 1-pyrroline-5-carboxylate dehydrogenase: CBW65_22655.
(4R)-4-Hydroxy-2-oxoglutarate <=> L-erythro-4-Hydroxyglutamate. D-Aspartate + (4R)-4-Hydroxy-2-oxoglutarate <=> Oxaloacetate + L-erythro-4-Hydroxyglutamate (R05053, EC 2.6.1.21). Catalysed by D-alanine transaminase: CBW65_23250.
Glyoxylate <=> Glycolate. Glycolate + Acceptor <=> Glyoxylate + Reduced acceptor (R00476, EC 1.1.99.14). Catalysed by glycolate dehydrogenase FAD-linked subunit: CBW65_16340.
Glycine <=> L-Threonine. L-Threonine <=> Glycine + Acetaldehyde (R00751, EC 4.1.2.48). Catalysed by threonine aldolase: CBW65_03365, CBW65_23080, CBW65_23085.
Ammonia <=> Hydroxylamine. Ammonia + NAD+ + H2O <=> Hydroxylamine + NADH + H+ (R00143, EC 1.7.99.1). Catalysed by hydroxylamine reductase: CBW65_06835.
alpha-Aminopropiononitrile <=> Alanine. alpha-Aminopropiononitrile + 2 H2O <=> Alanine + Ammonia (R03542, EC 3.5.5.1). Catalysed by nitrilase: CBW65_06700.
gamma-Amino-gamma-cyanobutanoate <=> Glutamate. gamma-Amino-gamma-cyanobutanoate + 2 H2O <=> Glutamate + Ammonia (R01887, EC 3.5.5.1). Catalysed by nitrilase: CBW65_06700.
L-Aspartate <=> D-Aspartate (R00491, EC 5.1.1.13). Catalysed by aspartate racemase: CBW65_23520.
Acetate <=> Acetyl adenylate. ATP + Acetate <=> Diphosphate + Acetyl adenylate (R00316, EC 6.2.1.1). Catalysed by acetyl-CoA synthetase: CBW65_20065, CBW65_22040.
Acetyl adenylate <=> Acetyl-CoA. Acetyl adenylate + CoA <=> AMP + Acetyl-CoA (R00236, EC 6.2.1.1). Catalysed by acetyl-CoA synthetase: CBW65_20065, CBW65_22040.
Acetaldehyde <=> Acetate. Acetaldehyde + NAD+ + H2O <=> Acetate + NADH + H+ (R00710, EC 1.2.1.3). Catalysed by aldehyde dehydrogenase (NAD+): CBW65_02735.
Pyruvate <=> (R)-Lactate. (R)-Lactate + 2 Ferricytochrome c <=> Pyruvate + 2 Ferrocytochrome c + 2 H+ (R00197, EC 1.1.2.4). Catalysed by D-lactate dehydrogenase (cytochrome): CBW65_03485.
Pyruvate <=> Acetyl phosphate. Pyruvate + Orthophosphate + Oxygen <=> Acetyl phosphate + Hydrogen peroxide + CO2 (R00207, EC 1.2.3.3). Catalysed by pyruvate oxidase: CBW65_08855.
Pyruvate <=> L-Cysteine. L-Cysteine + H2O <=> Hydrogen sulfide + Pyruvate + Ammonia (R00782, EC 4.4.1.13). Catalysed by cysteine-S-conjugate beta-lyase: CBW65_20205.
L-Cystine <=> Thiocysteine. L-Cystine + H2O <=> Pyruvate + Ammonia + Thiocysteine (R02408, EC 4.4.1.13). Catalysed by cysteine-S-conjugate beta-lyase: CBW65_20205.
L-Cysteate <=> 3-Sulfopyruvate. L-Cysteate + 2-Oxoglutarate <=> 3-Sulfopyruvate + L-Glutamate (R02433, EC 2.6.1.1). Catalysed by aspartate aminotransferase: CBW65_05760.
Pyruvate <=> D-Alanine. D-Alanine + 2-Oxoglutarate <=> Pyruvate + D-Glutamate (R01148, EC 2.6.1.21). Catalysed by D-alanine transaminase: CBW65_23250.
D-Alanine <=> D-Alanyl-D-alanine. ATP + 2 D-Alanine <=> ADP + Orthophosphate + D-Alanyl-D-alanine (R01150, EC 6.3.2.4). Catalysed by D-alanine-D-alanine ligase: CBW65_22815.
Pyruvate <=> D-Alanine. D-Amino acid + Pyruvate <=> 2-Oxo acid + D-Alanine (R01344, EC 2.6.1.21). Catalysed by D-alanine transaminase: CBW65_23250.
Pyruvate <=> Mercaptopyruvate. Mercaptopyruvate + Thioredoxin <=> Hydrogen sulfide + Pyruvate + Thioredoxin disulfide (R03105, EC 2.8.1.2). Catalysed by thiosulfate/3-mercaptopyruvate sulfurtransferase: CBW65_05825.
L-Cysteine <=> D-Cysteine (R00903, EC 5.1.1.10). Catalysed by amino-acid racemase: CBW65_23325.
3-Sulfinylpyruvate <=> 3-Sulfino-L-alanine. 3-Sulfino-L-alanine + 2-Oxoglutarate <=> 3-Sulfinylpyruvate + L-Glutamate (R02619, EC 2.6.1.1). Catalysed by aspartate aminotransferase: CBW65_05760.
L-Cysteine + [Enzyme]-cysteine <=> [Enzyme]-S-sulfanylcysteine. [Enzyme]-cysteine + L-Cysteine <=> [Enzyme]-S-sulfanylcysteine + L-Alanine (R07460, EC 2.8.1.7). Catalysed by cysteine desulfurase: CBW65_15125, CBW65_22320, CBW65_23060.
Mercaptopyruvate <=> L-Cysteine. L-Cysteine + 2-Oxoglutarate <=> Mercaptopyruvate + Glutamate (R00896, EC 2.6.1.1). Catalysed by aspartate aminotransferase: CBW65_05760.
Phosphoenolpyruvate <=> Pyruvate. Nucleoside triphosphate + Pyruvate <=> NDP + Phosphoenolpyruvate (R02320, EC 2.7.1.40). Catalysed by pyruvate kinase: CBW65_00690.
Oxaloacetate <=> L-Aspartate. L-Aspartate + H2O + Oxygen <=> Oxaloacetate + Ammonia + Hydrogen peroxide (R00357, EC 1.4.3.16). Catalysed by L-aspartate oxidase: CBW65_05420.
L-Threonine O-3-phosphate <=> D-1-Aminopropan-2-ol O-phosphate. L-Threonine O-3-phosphate <=> D-1-Aminopropan-2-ol O-phosphate + CO2 (R06530, EC 4.1.1.81). Catalysed by threonine-phosphate decarboxylase: CBW65_11135.
Glyoxylate <=> Glycolate. Glycolate + NAD+ <=> Glyoxylate + NADH + H+ (R00717, EC 1.1.1.26). Catalysed by glyoxylate reductase: CBW65_20265.
2-Oxoglutarate <=> Succinyl-CoA. 2-Oxoglutarate + CoA + NAD+ <=> Succinyl-CoA + CO2 + NADH + H+ (R08549, EC 1.2.1.105). Catalysed by dihydrolipoyl dehydrogenase: CBW65_09730, CBW65_21220.
D-Glutamate <=> D-Glutamine. D-Glutamine + H2O <=> D-Glutamate + Ammonia (R01579, EC 3.5.1.2). Catalysed by phosphoribosylformylglycinamidine synthase subunit PurQ / glutaminase: CBW65_09070.
L-Glutamine <=> D-Glutamine (R00579, EC 5.1.1.10). Catalysed by amino-acid racemase: CBW65_23325.
5'-Methylthioadenosine <=> 5'-S-Methyl-5'-thioinosine. 5'-Methylthioadenosine + H2O <=> 5'-S-Methyl-5'-thioinosine + Ammonia (R09660, EC 3.5.4.31). Catalysed by 5-methylthioadenosine/S-adenosylhomocysteine deaminase: CBW65_03200, CBW65_19465.
5'-S-Methyl-5'-thioinosine <=> S-Methyl-5-thio-D-ribose 1-phosphate. 5'-S-Methyl-5'-thioinosine + Orthophosphate <=> Hypoxanthine + S-Methyl-5-thio-D-ribose 1-phosphate (R09668, EC 2.4.2.44). Catalysed by 5'-methylthioinosine phosphorylase: CBW65_19480.
2-Methylpropanoyl-CoA <=> 2-Methylprop-2-enoyl-CoA. 2-Methylpropanoyl-CoA + Acceptor <=> 2-Methylprop-2-enoyl-CoA + Reduced acceptor (R02661, EC 1.3.8.1). Catalysed by butyryl-CoA dehydrogenase: CBW65_05500.
(S)-3-Hydroxyisobutyrate <=> (S)-Methylmalonate semialdehyde. (S)-3-Hydroxyisobutyrate + NAD+ <=> (S)-Methylmalonate semialdehyde + NADH + H+ (R05066, EC 1.1.1.31). Catalysed by 3-hydroxyisobutyrate dehydrogenase: CBW65_06810, CBW65_19605, CBW65_22725.
(S)-Methylmalonate semialdehyde <=> Methylmalonate. (S)-Methylmalonate semialdehyde + NAD+ + H2O <=> Methylmalonate + NADH + H+ (R03869, EC 1.2.1.3). Catalysed by aldehyde dehydrogenase (NAD+): CBW65_02735.
2-Methylpropanoyl-CoA <=> [Dihydrolipoyllysine-residue (2-methylpropanoyl)transferase] S-(2-methylpropanoyl)dihydrolipoyllysine. 2-Methylpropanoyl-CoA + Enzyme N6-(dihydrolipoyl)lysine <=> CoA + [Dihydrolipoyllysine-residue (2-methylpropanoyl)transferase] S-(2-methylpropanoyl)dihydrolipoyllysine (R02662, EC 2.3.1.168). Catalysed by 2-oxoisovalerate dehydrogenase E2 component (dihydrolipoyl transacylase): CBW65_21205.
Phenylpyruvate <=> 2-Hydroxyphenylacetate. Phenylpyruvate + Oxygen <=> 2-Hydroxyphenylacetate + CO2 (R01372, EC 1.13.11.27). Catalysed by 4-hydroxyphenylpyruvate dioxygenase: CBW65_03490, CBW65_03765, CBW65_11940.
D-Phenylalanine <=> Phenylpyruvate. D-Phenylalanine + 2-Oxoglutarate <=> Phenylpyruvate + D-Glutamate (R01582, EC 2.6.1.21). Catalysed by D-alanine transaminase: CBW65_23250.
L-Phenylalanine <=> Phenylpyruvate. L-Phenylalanine + H2O + NAD+ <=> Phenylpyruvate + Ammonia + NADH + H+ (R00688, EC 1.4.1.20). Catalysed by phenylalanine dehydrogenase: CBW65_09705.
2-Phenylacetamide <=> Phenylacetic acid. 2-Phenylacetamide + H2O <=> Phenylacetic acid + Ammonia (R02540, EC 3.5.1.4). Catalysed by amidase: CBW65_05990, CBW65_14850.
3-Fumarylpyruvate <=> Fumarate + Pyruvate. 3-Fumarylpyruvate + H2O <=> Fumarate + Pyruvate (R01085, EC 3.7.1.20). Catalysed by fumarylpyruvate hydrolase: CBW65_18835.
L-Phenylalanine <=> L-Tyrosine. Tetrahydrobiopterin + L-Phenylalanine + Oxygen <=> Dihydrobiopterin + L-Tyrosine + H2O (R01795, EC 1.14.16.1). Catalysed by phenylalanine-4-hydroxylase: CBW65_11535.
L-Tyrosine <=> 3-(4-Hydroxyphenyl)pyruvate. L-Tyrosine + H2O + NAD+ <=> 3-(4-Hydroxyphenyl)pyruvate + Ammonia + NADH + H+ (R09830, EC 1.4.1.20). Catalysed by phenylalanine dehydrogenase: CBW65_09705.
Itaconate <=> Itaconyl-CoA. ATP + Itaconate + CoA <=> ADP + Orthophosphate + Itaconyl-CoA (R02404, EC 6.2.1.5). Catalysed by succinyl-CoA synthetase alpha subunit: CBW65_16875; succinyl-CoA synthetase beta subunit: CBW65_16870.
Glycerone phosphate <=> Methylglyoxal. Glycerone phosphate <=> Methylglyoxal + Orthophosphate (R01016, EC 4.2.3.3). Catalysed by methylglyoxal synthase: CBW65_17660.
GTP <=> Guanosine 3'-diphosphate 5'-triphosphate. ATP + GTP <=> AMP + Guanosine 3'-diphosphate 5'-triphosphate (R00429, EC 2.7.6.5). Catalysed by GTP diphosphokinase / guanosine-3',5'-bis(diphosphate) 3'-diphosphatase: CBW65_23780; GTP pyrophosphokinase: CBW65_11745, CBW65_13200.
Guanosine 3',5'-bis(diphosphate) <=> GDP. Guanosine 3',5'-bis(diphosphate) + H2O <=> GDP + Diphosphate (R00336, EC 3.1.7.2). Catalysed by GTP diphosphokinase / guanosine-3',5'-bis(diphosphate) 3'-diphosphatase: CBW65_23780.
GDP <=> GTP. GTP + Pyruvate <=> GDP + Phosphoenolpyruvate (R00430, EC 2.7.1.40). Catalysed by pyruvate kinase: CBW65_00690.
GTP <=> 3',5'-Cyclic GMP. GTP <=> 3',5'-Cyclic GMP + Diphosphate (R00434, EC 4.6.1.1). Catalysed by adenylate cyclase: CBW65_17905.
Guanine <=> GMP. GMP + Diphosphate <=> Guanine + 5-Phospho-alpha-D-ribose 1-diphosphate (R01229, EC 2.4.2.8). Catalysed by hypoxanthine phosphoribosyltransferase: CBW65_00610, CBW65_05445.
Xanthine <=> Xanthosine 5'-phosphate. Xanthosine 5'-phosphate + Diphosphate <=> Xanthine + 5-Phospho-alpha-D-ribose 1-diphosphate (R02142, EC 2.4.2.8). Catalysed by hypoxanthine phosphoribosyltransferase: CBW65_00610, CBW65_05445.
Xanthosine 5'-phosphate <=> Xanthosine. Xanthosine 5'-phosphate + H2O <=> Xanthosine + Orthophosphate (R02719, EC 3.1.3.5). Catalysed by 5'-nucleotidase: CBW65_00965, CBW65_13515; 5'/3'-nucleotidase: CBW65_19455.
